Methionine metabolism in Saccharomyces cerevisiae S288C
Subsystem of iFF708 (TelmaAfonso/DeYeast), a genome-scale metabolic model of Saccharomyces cerevisiae S288C. It holds 12 reactions and 9 genes.

- O-acetyl-L-homoserine_C6H11NO4 + methanethiol_CH4S => acetate_C2H4O2 + L-methionine_C5H11NO2S in the cytosol. O-acetylhomoserine sulfhydrylase (EC 2.5.1.49), encoded by MET17 [YLR303W].
- ATP_C10H16N5O13P3 + L-methionine_C5H11NO2S => phosphate_H3O4P + S-adenosyl-L-methionine_C15H22N6O5S + diphosphate_H4O7P2 in the cytosol. S-adenosylmethionine synthetase 2 (EC 2.5.1.6), encoded by SAM2 [YDR502C].
- 2-(3-amino-3-carboxypropyl)-L-histidine_C10H16N4O4 + S-adenosyl-L-methionine_C15H22N6O5S => 2-[3-carboxy-3-(methylammonio)propyl]-L-histidine_C11H18N4O4 + S-adenosyl-L-homocysteine_C14H20N6O5S in the cytosol. Diphthine synthase (EC 2.1.1.98), encoded by DPH5 [YLR172C].
- S-adenosyl-L-homocysteine_C14H20N6O5S => adenosine_C10H13N5O4 + homocysteine_C4H9NO2S in the cytosol. Adenosylhomocysteinase (EC 3.3.1.1), encoded by SAH1 [YER043C].
- 5-methyltetrahydrofolate_C20H25N7O6 + homocysteine_C4H9NO2S => tetrahydrofolate_C19H23N7O6 + L-methionine_C5H11NO2S in the cytosol. Methionine synthase (EC 2.1.1.13), no gene assigned.
- ATP_C10H16N5O13P3 + L-methionine_C5H11NO2S => phosphate_H3O4P + S-adenosyl-L-methionine_C15H22N6O5S + diphosphate_H4O7P2 in the cytosol. S-adenosylmethionine synthetase 1 (EC 2.5.1.6), encoded by SAM1 [YLR180W].
- 5-methyltetrahydropteroyltri-L-glutamate_C30H39N9O12 + homocysteine_C4H9NO2S => tetrahydropteroyltri-L-glutamate_C29H37N9O12 + L-methionine_C5H11NO2S in the cytosol. 5-methyltetrahydropteroyltriglutamate--homocysteine methyltransferase (EC 2.1.1.14), encoded by MET6 [YER091C].
- O-acetyl-L-homoserine_C6H11NO4 + H2S_H2S => acetate_C2H4O2 + homocysteine_C4H9NO2S in the cytosol. O-acetylserine sulfhydrylase (EC 2.5.1.47), encoded by MET17 [YLR303W].
- O-acetyl-L-homoserine_C6H11NO4 + H2S_H2S => acetate_C2H4O2 + homocysteine_C4H9NO2S in the cytosol. O-acetylserine sulfhydrylase (EC 2.5.1.47), encoded by MET17 [YLR303W].
- L-cystathionine_C7H14N2O4S => NH3_H3N + homocysteine_C4H9NO2S + pyruvate_C3H4O3 in the cytosol. Putative cystathionine beta-lyase (EC 4.4.1.8), encoded by IRC7 [YFR055W].
- O-succinyl-L-homoserine_C8H13NO6 <=> NH3_H3N + 2-oxobutanoate_C4H6O3 + succinate_C4H6O4 in the cytosol. O-succinylhomoserine (thiol)-lyase (EC 2.5.1.48), encoded by YML082W.
- L-cystathionine_C7H14N2O4S => NH3_H3N + 2-oxobutanoate_C4H6O3 + L-cysteine_C3H7NO2S in the cytosol. Cystathionine gamma-lyase (EC 4.4.1.1), encoded by CYS3 [YAL012W].